blankName (saracardoso/Metabolic_Models): Transport reactions (part 11 of 20)
Organism: Homo sapiens
4034 reactions and 586 genes.

- testosterone [cytosol] <-> testosterone [extracellular]. MAR08852, no gene assigned.
- 3 Na+ [extracellular] + thiosulfate [extracellular] -> 3 Na+ [cytosol] + thiosulfate [cytosol]. MAR08853, encoded by SLC13A1. Closed in the default model.
- thromboxane A2 [cytosol] <-> thromboxane A2 [extracellular]. MAR08854, no gene assigned.
- H2O [cytosol] + urea [cytosol] -> H2O [extracellular] + urea [extracellular]. MAR08861, encoded by SLC14A2 or SLC14A1. Closed in the default model.
- 12-hydroxydodecanoic acid [cytosol] -> 12-hydroxydodecanoic acid [extracellular]. MAR08863, no gene assigned. Closed in the default model.
- 14-hydroxytetradecanoic acid [cytosol] -> 14-hydroxytetradecanoic acid [extracellular]. MAR08864, no gene assigned. Closed in the default model.
- 16-hydroxyhexadecanoic acid [cytosol] -> 16-hydroxyhexadecanoic acid [extracellular]. MAR08865, no gene assigned. Closed in the default model.
- 19-hydroxytestosterone [cytosol] -> 19-hydroxytestosterone [extracellular]. MAR08866, no gene assigned. Closed in the default model.
- aflatoxin B1-exo-8,9-epoxide [cytosol] <-> aflatoxin B1-exo-8,9-epoxide [extracellular]. MAR08869, no gene assigned.
- estradiol-17beta [cytosol] <-> estradiol-17beta [extracellular]. MAR08870, no gene assigned.
- IV3NeuAc,III3Fuc-nLc4Cer [cytosol] -> IV3NeuAc,III3Fuc-nLc4Cer [extracellular]. MAR08873, no gene assigned. Closed in the default model.
- globoside [cytosol] <-> globoside [extracellular]. MAR08878, no gene assigned.
- GD1beta [cytosol] <-> GD1beta [extracellular]. MAR08881, no gene assigned.
- GD1c [cytosol] <-> GD1c [extracellular]. MAR08883, no gene assigned.
- betaine [extracellular] + 2 Na+ [extracellular] -> betaine [cytosol] + 2 Na+ [cytosol]. MAR08889, encoded by SLC6A12. Closed in the default model.
- ATP [cytosol] + H2O [cytosol] + K+ [extracellular] -> ADP [cytosol] + H+ [cytosol] + K+ [cytosol] + Pi [cytosol]. MAR08892 (EC 3.6.3.10), encoded by (ATP4A and ATP4B) or (ATP12A and ATP4B). Closed in the default model.
- glycerate [cytosol] -> glycerate [extracellular]. MAR08893, no gene assigned.
- GP1calpha [cytosol] <-> GP1calpha [extracellular]. MAR08896, no gene assigned.
- GP1c [cytosol] -> GP1c [extracellular]. MAR08898, no gene assigned. Closed in the default model.
- GQ1balpha [cytosol] <-> GQ1balpha [extracellular]. MAR08899, no gene assigned.
- GQ1b [cytosol] -> GQ1b [extracellular]. MAR08901, no gene assigned. Closed in the default model.
- GT1a [cytosol] <-> GT1a [extracellular]. MAR08903, no gene assigned.
- 4-hydroxy-17beta-estradiol [cytosol] -> 4-hydroxy-17beta-estradiol [extracellular]. MAR08905, no gene assigned. Closed in the default model.
- 4-hydroxyphenylacetate [cytosol] <-> 4-hydroxyphenylacetate [extracellular]. MAR08907, no gene assigned.
- lactose [Golgi apparatus] -> lactose [cytosol]. MAR08913, no gene assigned. Closed in the default model.
- lactose [cytosol] -> lactose [lysosome]. MAR08763, no gene assigned. Closed in the default model.
- Na+ [extracellular] + NH3 [cytosol] -> Na+ [cytosol] + NH3 [extracellular]. MAR08925, encoded by SLC9A3 or SLC9A1 or SLC9A2. Closed in the default model.
- (1R,2S)-naphthalene 1,2-oxide [cytosol] <-> (1R,2S)-naphthalene 1,2-oxide [extracellular]. MAR08927, no gene assigned.
- progesterone [cytosol] <-> progesterone [extracellular]. MAR08931, no gene assigned.
- XTP [cytosol] <-> XTP [extracellular]. MAR09173, no gene assigned.
- itaconate [cytosol] -> itaconate [extracellular]. MAR09175, no gene assigned. Closed in the default model.
- estriol [cytosol] <-> estriol [extracellular]. MAR09176, no gene assigned.
- D-arginine [cytosol] <-> D-arginine [extracellular]. MAR09182, no gene assigned.
- ADP-glucose [cytosol] <-> ADP-glucose [extracellular]. MAR09183, no gene assigned.
- ADP-mannose [cytosol] <-> ADP-mannose [extracellular]. MAR09184, no gene assigned.
- D-ribulose [cytosol] <-> D-ribulose [extracellular]. MAR09185, no gene assigned.
- glucose-1,6-bisphosphate [cytosol] <-> glucose-1,6-bisphosphate [extracellular]. MAR09187, no gene assigned.
- hyodeoxycholate [cytosol] -> hyodeoxycholate [extracellular]. MAR09188, no gene assigned. Closed in the default model.
- glycodeoxycholate [cytosol] -> glycodeoxycholate [extracellular]. MAR09189, no gene assigned. Closed in the default model.
- adrenaline [cytosol] -> adrenaline [extracellular]. MAR09192, encoded by SLC22A2 or SLC29A4 or SLC22A1. Closed in the default model.
- agmatine [cytosol] -> agmatine [extracellular]. MAR09193, encoded by SLC22A2. Closed in the default model.
- lipoic acid [extracellular] + 2 Na+ [extracellular] -> lipoic acid [cytosol] + 2 Na+ [cytosol]. MAR09608, encoded by SLC5A6.
- Na+ [extracellular] + succinate [extracellular] -> Na+ [cytosol] + succinate [cytosol]. MAR09610, encoded by SLC13A2. Closed in the default model.
- L-iduronic acid [cytosol] -> L-iduronic acid [extracellular]. MAR09636, no gene assigned.
- 4-aminobutanal [cytosol] <-> 4-aminobutanal [extracellular]. MAR09638, no gene assigned.
- alloxan [cytosol] -> alloxan [extracellular]. MAR09639, no gene assigned. Closed in the default model.
- sphingosine [cytosol] <-> sphingosine [extracellular]. MAR09641, no gene assigned.
- ADP-ribose-2-phosphate [cytosol] <-> ADP-ribose-2-phosphate [extracellular]. MAR09642, no gene assigned.
- G00040 [cytosol] -> G00040 [extracellular]. MAR09643, no gene assigned. Closed in the default model.
- G00079 [cytosol] -> G00079 [extracellular]. MAR09644, no gene assigned. Closed in the default model.
- G00082 [cytosol] -> G00082 [extracellular]. MAR09645, no gene assigned. Closed in the default model.
- V3(NeuAc)2-Gb5Cer [cytosol] <-> V3(NeuAc)2-Gb5Cer [extracellular]. MAR09647, no gene assigned.
- G00086 [cytosol] -> G00086 [extracellular]. MAR09651, no gene assigned. Closed in the default model.
- homovanillate [cytosol] -> homovanillate [extracellular]. MAR09652, no gene assigned.
- 4-hydroxyretinoic acid [cytosol] -> 4-hydroxyretinoic acid [extracellular]. MAR09656, no gene assigned. Closed in the default model.
- 3-deoxy-D-glycero-D-galacto-2-nonulosonic acid [cytosol] <-> 3-deoxy-D-glycero-D-galacto-2-nonulosonic acid [extracellular]. MAR09657, no gene assigned.
- eumelanin [cytosol] -> eumelanin [extracellular]. MAR09659, no gene assigned. Closed in the default model.
- dolichol [cytosol] -> dolichol [extracellular]. MAR09720, no gene assigned.
- glycogen [cytosol] <-> glycogen [extracellular]. MAR09728, no gene assigned.
- D-glucitol [cytosol] <-> D-glucitol [extracellular]. MAR04312, encoded by ARCN1 or COPE or COPA or COPB1 or COPG2 or COPG1 or COPB2.
- creatine-phosphate [mitochondria] -> creatine-phosphate [cytosol]. MAR08430, no gene assigned. Closed in the default model.
- creatine-phosphate [cytosol] -> creatine-phosphate [extracellular]. Transport of Creatine Phosphate, Extracellular (Assumed Diffusion), no gene assigned. Closed in the default model.
- (S)-3-sulfolactate [mitochondria] -> (S)-3-sulfolactate [cytosol]. MAR08070, no gene assigned.
- (S)-3-sulfolactate [cytosol] -> (S)-3-sulfolactate [extracellular]. MAR08071, no gene assigned.
- SAM [cytosol] -> SAM [mitochondria]. MAR09015, encoded by SLC25A26. PMID 14674884.
- CDP [cytosol] -> CDP [mitochondria]. MAR09019, no gene assigned.
- pentanoyl-CoA [cytosol] <-> pentanoyl-CoA [mitochondria]. MAR00166, no gene assigned.
- heptanoyl-CoA [cytosol] -> heptanoyl-CoA [mitochondria]. MAR00172, no gene assigned. Closed in the default model.
- octanoyl-CoA [cytosol] -> octanoyl-CoA [mitochondria]. MAR00175, no gene assigned. Closed in the default model.
- nonanoyl-CoA [cytosol] -> nonanoyl-CoA [mitochondria]. MAR00178, no gene assigned. Closed in the default model.
- decanoyl-CoA [cytosol] <-> decanoyl-CoA [mitochondria]. MAR00182, no gene assigned.
- undecanoyl-CoA [cytosol] -> undecanoyl-CoA [mitochondria]. MAR00185, no gene assigned. Closed in the default model.
- acyl-CoA pool [cytosol] -> acyl-CoA pool [mitochondria]. MAR00578, no gene assigned. PMID 1550861.
- CL pool [cytosol] <-> CL pool [mitochondria]. MAR00587, no gene assigned.
- 5(S)-HPETE [cytosol] <-> 5(S)-HPETE [mitochondria]. MAR00962, no gene assigned.
- 5-oxo-6-trans-LTB4 [cytosol] <-> 5-oxo-6-trans-LTB4 [mitochondria]. MAR01145, no gene assigned.
- 3-oxo-10(R)-hydroxy-octadeca-(6E,8E,12Z)-trienoate [cytosol] <-> 3-oxo-10(R)-hydroxy-octadeca-(6E,8E,12Z)-trienoate [mitochondria]. MAR01173, no gene assigned.
- 5-oxo-(6E)-12-epi-LTB4 [cytosol] <-> 5-oxo-(6E)-12-epi-LTB4 [mitochondria]. MAR01187, no gene assigned.
- 3-oxo-10(S)-hydroxy-octadeca-(6E,8E,12Z)-trienoate [cytosol] <-> 3-oxo-10(S)-hydroxy-octadeca-(6E,8E,12Z)-trienoate [mitochondria]. MAR01215, no gene assigned.
- 20-COOH-10,11-dihydro-LTB4 [cytosol] <-> 20-COOH-10,11-dihydro-LTB4 [mitochondria]. MAR01243, no gene assigned.
- 10,11-dihydro-LTB4-CoA [cytosol] -> 10,11-dihydro-LTB4-CoA [mitochondria]. MAR01267, no gene assigned. Closed in the default model.
- 10,11-dihydro-12-epi-LTB4 [cytosol] <-> 10,11-dihydro-12-epi-LTB4 [mitochondria]. MAR01284, no gene assigned.
- HMG-CoA [cytosol] <-> HMG-CoA [mitochondria]. MAR01572, no gene assigned.
- 5beta-cholestan-3alpha,7alpha,12alpha-triol [cytosol] -> 5beta-cholestan-3alpha,7alpha,12alpha-triol [mitochondria]. MAR01602, no gene assigned. PMID 12543708. Closed in the default model.
- cholesterol-STAR [cytosol] -> cholesterol-STAR [mitochondria]. MAR01925, no gene assigned. Closed in the default model.
- isocaproic-aldehyde [mitochondria] -> isocaproic-aldehyde [cytosol]. MAR01930, no gene assigned.
- isocaproic-aldehyde [cytosol] <-> isocaproic-aldehyde [extracellular]. MAR08100, no gene assigned.
- pregnenolone [cytosol] <-> pregnenolone [mitochondria]. MAR01936, no gene assigned.
- 11-deoxycortisol [cytosol] -> 11-deoxycortisol [mitochondria]. MAR01994, no gene assigned. PMID 15583024. Closed in the default model.
- cortisol [cytosol] <-> cortisol [mitochondria]. MAR01997, no gene assigned.
- 11-deoxycorticosterone [cytosol] -> 11-deoxycorticosterone [mitochondria]. MAR02008, no gene assigned. PMID 15583024.
- aldosterone [mitochondria] -> aldosterone [cytosol]. MAR02012, no gene assigned.
- aldosterone [cytosol] <-> aldosterone [extracellular]. MAR02013, no gene assigned.
- estrone-2,3-quinone [cytosol] -> estrone-2,3-quinone [mitochondria]. MAR02065, no gene assigned. Closed in the default model.
- estrone-3,4-quinone [cytosol] -> estrone-3,4-quinone [mitochondria]. MAR02080, no gene assigned. Closed in the default model.
- 17beta-estradiol-3,4-quinone [cytosol] + H+ [inner mitochondria] -> 17beta-estradiol-3,4-quinone [mitochondria] + H+ [mitochondria]. MAR02094, no gene assigned. Closed in the default model.
- 17beta-estradiol-2,3-quinone [cytosol] -> 17beta-estradiol-2,3-quinone [mitochondria]. MAR02105, no gene assigned. Closed in the default model.
- 2-methyl-3-oxopropanoate [cytosol] <-> 2-methyl-3-oxopropanoate [mitochondria]. MAR03762, no gene assigned.
- methylmalonate [cytosol] -> methylmalonate [mitochondria]. MAR03789, no gene assigned. Closed in the default model.
- L-glutamate 5-semialdehyde [cytosol] <-> L-glutamate 5-semialdehyde [mitochondria]. MAR03818, no gene assigned.
- H2O2 [cytosol] -> H2O2 [mitochondria]. MAR03946, no gene assigned. Closed in the default model.
- aminoacetone [mitochondria] -> aminoacetone [cytosol]. MAR03954, no gene assigned.
- aminoacetone [extracellular] <-> aminoacetone [cytosol]. Assumed Passive Diffusion into Extracellular Space, no gene assigned.
- thiamin-PP [cytosol] + H+ [inner mitochondria] -> H+ [mitochondria] + thiamin-PP [mitochondria]. MAR04205, no gene assigned. Closed in the default model.
- nicotinamide D-ribonucleotide [cytosol] -> nicotinamide D-ribonucleotide [mitochondria]. MAR04266, no gene assigned. Closed in the default model.
- phenylacetaldehyde [cytosol] + H+ [inner mitochondria] -> H+ [mitochondria] + phenylacetaldehyde [mitochondria]. MAR04684, no gene assigned. Closed in the default model.
- pantetheine [cytosol] <-> pantetheine [mitochondria]. MAR04720, no gene assigned.
- N-pantothenoylcysteine [cytosol] <-> N-pantothenoylcysteine [mitochondria]. MAR04729, no gene assigned.
- 2-aminoadipate 6-semialdehyde [cytosol] + L-2-aminoadipate [mitochondria] -> 2-aminoadipate 6-semialdehyde [mitochondria] + L-2-aminoadipate [cytosol]. MAR04738, no gene assigned. Closed in the default model.
- protoporphyrinogen IX [cytosol] -> protoporphyrinogen IX [mitochondria]. MAR04754, encoded by ABCB6.
- protoporphyrin [cytosol] -> protoporphyrin [mitochondria]. MAR04756, encoded by ABCB6. Closed in the default model.
- heme [cytosol] -> heme [mitochondria]. MAR04760, encoded by ABCB6. PMID 17785948. Closed in the default model.
- GDP [cytosol] + GTP [mitochondria] -> GDP [mitochondria] + GTP [cytosol]. MAR04843, encoded by ALDH3A1 or ALDH3B2 or ALDH1A3. PMID 11078702. Closed in the default model.
- dUMP [mitochondria] -> dUMP [cytosol]. MAR04850, no gene assigned. PMID 12657464, 14519855, 16194150. Closed in the default model.
- dUMP [cytosol] <-> dUMP [nucleus]. MAR07859, no gene assigned.
- malonate [cytosol] + Pi [mitochondria] -> malonate [mitochondria] + Pi [cytosol]. MAR04870, encoded by SLC25A10. PMID 14598172, 10585886, 4424886, 4441366, 5099217, 8329439.
- NH3 [cytosol] -> NH3 [mitochondria]. MAR04874, no gene assigned. PMID 3888072. Closed in the default model.
- H2O [cytosol] <-> H2O [mitochondria]. MAR04888, encoded by AQP8. PMID 3888072, 4684694.
- O2 [cytosol] <-> O2 [mitochondria]. MAR04898, no gene assigned.
- ATP [cytosol] + Pi [mitochondria] -> ATP [mitochondria] + Pi [cytosol]. MAR04905, no gene assigned. PMID 8132483.
- CoA [cytosol] <-> CoA [mitochondria]. MAR04914, encoded by SLC25A16 or SLC25A42. PMID 14598172, 19429682.
- CO2 [cytosol] <-> CO2 [mitochondria]. MAR04922, no gene assigned. PMID 3888072, 911815.
- urea [cytosol] <-> urea [mitochondria]. MAR04951, encoded by AQP9. PMID 10505683, 10747366, 11546670, 12571750, 12856182, 8514890, 9124577.
- thymine [cytosol] -> thymine [mitochondria]. MAR04979, no gene assigned. PMID 12838422, 168203, 3728675, 8438778, 12006583, 14747464, 16595656, 17187757, 17279066, 6778226, 7479738, 7419607, 1260500.
- dGMP [mitochondria] -> dGMP [cytosol]. MAR04998, no gene assigned. Closed in the default model.
- dihydrothymine [mitochondria] -> dihydrothymine [cytosol]. MAR05014, no gene assigned. PMID 1260500.
- dihydrothymine [cytosol] + Na+ [cytosol] <-> Na+ [extracellular] + dihydrothymine [extracellular]. Transport of 5, 6-Dihydrothymine, Sodium Symport (EC 3.1.1.4), no gene assigned.
- dihydrothymine [cytosol] -> dihydrothymine [extracellular]. Transport of 5, 6-Dihydrothymine, Diffusion (EC 3.1.1.4), no gene assigned. Closed in the default model.
- NH4+ [cytosol] -> NH4+ [mitochondria]. MAR05022, encoded by RHAG or RHBG or RHCG. Closed in the default model.
- guanosine [mitochondria] -> guanosine [cytosol]. MAR05036, encoded by SLC29A1. PMID 12838422, 12006583, 14747464, 16595656, 17187757, 17279066, 7479738.
- guanosine [cytosol] <-> guanosine [extracellular]. MAR05037, encoded by SLC29A1 or SLC29A2. PMID 12838422, 12006583, 14747464, 16595656, 17187757, 17279066, 7479738.
- guanosine [extracellular] + Na+ [extracellular] -> guanosine [cytosol] + Na+ [cytosol]. MAR05129, encoded by SLC28A2 or SLC28A3. PMID 12856181, 10772724. Closed in the default model.
- guanosine [cytosol] <-> guanosine [lysosome]. MAR07729, encoded by SLC29A3.
- guanosine [extracellular] + 2 Na+ [extracellular] -> guanosine [cytosol] + 2 Na+ [cytosol]. MAR06360, encoded by SLC28A3. PMID 12856181. Closed in the default model.
- guanosine [extracellular] + H+ [extracellular] -> guanosine [cytosol] + H+ [cytosol]. Guanosine Transport in via Proton Symport Reversible, encoded by SLC28A3. Closed in the default model.
- Pi [cytosol] + H+ [inner mitochondria] -> H+ [mitochondria] + Pi [mitochondria]. MAR05043, encoded by SLC25A3. PMID 14598172, 18406340, 2670944, 8132483.
- mitoApo-[ACP] [cytosol] -> mitoApo-[ACP] [mitochondria]. MAR05222, no gene assigned. Closed in the default model.
- STAR [mitochondria] -> STAR [cytosol]. MAR05225, no gene assigned. Closed in the default model.
- STAR [cytosol] -> STAR [lysosome]. MAR05224, no gene assigned. Closed in the default model.
- dTMP [cytosol] <-> dTMP [mitochondria]. MAR05304, no gene assigned. PMID 17124168.
- propanoyl-CoA [cytosol] -> propanoyl-CoA [mitochondria]. MAR05361, no gene assigned. Closed in the default model.
- ADP [cytosol] + ATP [mitochondria] <-> ADP [mitochondria] + ATP [cytosol]. MAR06328, encoded by SLC25A5 or SLC25A4 or SLC25A6. PMID 1459, 18406340, 8132483, 14598172.
- ATP [mitochondria] + dATP [cytosol] -> ATP [cytosol] + dATP [mitochondria]. MAR06338, encoded by SLC25A19. PMID 14598172.
- ATP [mitochondria] + dGTP [cytosol] -> ATP [cytosol] + dGTP [mitochondria]. MAR06339, encoded by SLC25A19. PMID 14598172.
- ATP [mitochondria] + dUTP [cytosol] -> ATP [cytosol] + dUTP [mitochondria]. MAR06340, encoded by SLC25A19. PMID 14598172.
- ADP [mitochondria] + dATP [cytosol] -> ADP [cytosol] + dATP [mitochondria]. MAR06341, encoded by SLC25A19. PMID 14598172.
- ADP [mitochondria] + dGTP [cytosol] -> ADP [cytosol] + dGTP [mitochondria]. MAR06342, encoded by SLC25A19. PMID 14598172.
- ADP [mitochondria] + dUTP [cytosol] -> ADP [cytosol] + dUTP [mitochondria]. MAR06343, encoded by SLC25A19. PMID 14598172.
- 3-carboxy-alpha-chromanol [cytosol] <-> 3-carboxy-alpha-chromanol [mitochondria]. MAR06438, no gene assigned.
- gamma-carboxyethyl-hydroxychroman [mitochondria] -> gamma-carboxyethyl-hydroxychroman [cytosol]. MAR06454, no gene assigned.
- 13-carboxy-gamma-tocopherol [cytosol] -> 13-carboxy-gamma-tocopherol [mitochondria]. MAR06469, no gene assigned.
- FAD [mitochondria] + FADH2 [cytosol] -> FAD [cytosol] + FADH2 [mitochondria]. MAR06513, no gene assigned. Closed in the default model.
- hydrogen-cyanide [cytosol] <-> hydrogen-cyanide [mitochondria]. MAR06517, no gene assigned.
- 4-hydroxybenzoate [cytosol] <-> 4-hydroxybenzoate [mitochondria]. MAR06890, no gene assigned.
- all-trans-decaprenyl-diphosphate [cytosol] <-> all-trans-decaprenyl-diphosphate [mitochondria]. MAR06902, no gene assigned.
- H+ [cytosol] -> H+ [mitochondria]. MAR07638, encoded by SLC25A14 or UCP1 or SLC25A27 or UCP3 or UCP2. Closed in the default model.
- glyoxalate [cytosol] <-> glyoxalate [mitochondria]. MAR07708, no gene assigned.
- succinyl-CoA [cytosol] + H+ [inner mitochondria] -> H+ [mitochondria] + succinyl-CoA [mitochondria]. MAR07757, encoded by DBI.
- SAH [cytosol] + SAM [mitochondria] <-> SAH [mitochondria] + SAM [cytosol]. MAR07769, encoded by SLC25A26. PMID 14674884.
- ATP [mitochondria] + dTTP [cytosol] -> ATP [cytosol] + dTTP [mitochondria]. MAR07833, encoded by SLC25A19.
- ADP [mitochondria] + dTTP [cytosol] -> ADP [cytosol] + dTTP [mitochondria]. MAR07834, encoded by SLC25A19.
- ADP [mitochondria] + dCTP [cytosol] -> ADP [cytosol] + dCTP [mitochondria]. MAR07845, encoded by SLC25A19.
- ATP [mitochondria] + dCTP [cytosol] -> ATP [cytosol] + dCTP [mitochondria]. MAR07846, encoded by SLC25A19.
- 10-formyl-THF-glu(5) [mitochondria] -> 10-formyl-THF-glu(5) [cytosol]. MAR07914, no gene assigned. Closed in the default model.
- 10-formyl-THF-glu(5) [cytosol] -> 10-formyl-THF-glu(5) [lysosome]. MAR07915, no gene assigned. Closed in the default model.
- 10-formyl-THF-glu(6) [mitochondria] -> 10-formyl-THF-glu(6) [cytosol]. MAR07917, no gene assigned. Closed in the default model.
- 10-formyl-THF-glu(6) [cytosol] -> 10-formyl-THF-glu(6) [lysosome]. MAR07918, no gene assigned. Closed in the default model.
- 10-formyl-THF-glu(7) [mitochondria] -> 10-formyl-THF-glu(7) [cytosol]. MAR07923, no gene assigned.
- 10-formyl-THF-glu(7) [cytosol] -> 10-formyl-THF-glu(7) [lysosome]. MAR07924, no gene assigned.
- vitamin D2 [cytosol] <-> vitamin D2 [mitochondria]. MAR07995, no gene assigned.
- 25-hydroxyvitamin D2 [cytosol] <-> 25-hydroxyvitamin D2 [mitochondria]. MAR07998, no gene assigned.
- (24R)-24,25-dihydroxycalciol [mitochondria] -> (24R)-24,25-dihydroxycalciol [cytosol]. MAR08000, no gene assigned. Closed in the default model.
- (24R)-24,25-dihydroxycalciol [cytosol] -> (24R)-24,25-dihydroxycalciol [extracellular]. MAR08007, no gene assigned. Closed in the default model.
- 24R,25-dihyoxyvitamin D2 [mitochondria] -> 24R,25-dihyoxyvitamin D2 [cytosol]. MAR08001, no gene assigned.
- 24R,25-dihyoxyvitamin D2 [cytosol] -> 24R,25-dihyoxyvitamin D2 [extracellular]. MAR08002, no gene assigned.
- calcidiol [cytosol] <-> calcidiol [mitochondria]. MAR08009, no gene assigned.
- L-3-amino-isobutanoate [mitochondria] -> L-3-amino-isobutanoate [cytosol]. MAR08089, encoded by ABAT.
- L-3-amino-isobutanoate [cytosol] -> L-3-amino-isobutanoate [extracellular]. MAR08090, no gene assigned. Closed in the default model.
- L-3-amino-isobutanoate [extracellular] + 2 Na+ [extracellular] <-> L-3-amino-isobutanoate [cytosol] + 2 Na+ [cytosol]. 3-Amino-Isobutyrate Transport, Sodium Symport, no gene assigned. PMID 21501141, 15058382, 18195088.
- H+ [extracellular] + L-3-amino-isobutanoate [extracellular] -> H+ [cytosol] + L-3-amino-isobutanoate [cytosol]. 3-Amino-Isobutyrate Transport, Proton Symport, no gene assigned. PMID 21501141, 15058382, 18195088. Closed in the default model.
- pentaglutamyl-folate(THF) [mitochondria] -> pentaglutamyl-folate(THF) [cytosol]. MAR08120, no gene assigned. Closed in the default model.
- pentaglutamyl-folate(THF) [cytosol] -> pentaglutamyl-folate(THF) [lysosome]. MAR08119, no gene assigned. Closed in the default model.
- hexaglutamyl-folate(DHF) [mitochondria] -> hexaglutamyl-folate(DHF) [cytosol]. MAR08122, no gene assigned. Closed in the default model.
- hexaglutamyl-folate(DHF) [cytosol] -> hexaglutamyl-folate(DHF) [lysosome]. MAR08121, no gene assigned. Closed in the default model.
- hexaglutamyl-folate(THF) [mitochondria] -> hexaglutamyl-folate(THF) [cytosol]. MAR08124, no gene assigned. Closed in the default model.
- hexaglutamyl-folate(THF) [cytosol] -> hexaglutamyl-folate(THF) [lysosome]. MAR08123, no gene assigned. Closed in the default model.
- heptaglutamyl-folate(DHF) [mitochondria] -> heptaglutamyl-folate(DHF) [cytosol]. MAR08126, no gene assigned.
- heptaglutamyl-folate(DHF) [cytosol] -> heptaglutamyl-folate(DHF) [lysosome]. MAR08125, no gene assigned.
- heptaglutamyl-folate(THF) [mitochondria] -> heptaglutamyl-folate(THF) [cytosol]. MAR08128, no gene assigned.
- heptaglutamyl-folate(THF) [cytosol] -> heptaglutamyl-folate(THF) [lysosome]. MAR08127, no gene assigned.
- acetaldehyde [cytosol] -> acetaldehyde [mitochondria]. MAR08356, no gene assigned. Closed in the default model.
- O2- [cytosol] -> O2- [mitochondria]. MAR08411, no gene assigned. Closed in the default model.
- lactaldehyde [cytosol] -> lactaldehyde [mitochondria]. MAR08505, no gene assigned. Closed in the default model.
- (R)-S-lactoylglutathione [cytosol] <-> (R)-S-lactoylglutathione [mitochondria]. MAR08510, no gene assigned.
- indole-3-acetaldehyde [cytosol] -> indole-3-acetaldehyde [mitochondria]. MAR08562, no gene assigned. Closed in the default model.
- cob(II)alamin [cytosol] -> cob(II)alamin [mitochondria]. MAR08614, encoded by MMAA.
- N-acetyl-L-aspartate [mitochondria] -> N-acetyl-L-aspartate [cytosol]. MAR08627, no gene assigned. Closed in the default model.
- 3 Na+ [cytosol] + N-acetyl-L-aspartate [cytosol] -> 3 Na+ [extracellular] + N-acetyl-L-aspartate [extracellular]. Transport of N-Acetyl-L-Aspartate, no gene assigned. PMID 15836629. Closed in the default model.
- corticosterone [cytosol] -> corticosterone [mitochondria]. MAR08680, no gene assigned. Closed in the default model.
- hydroxypyruvate [cytosol] -> hydroxypyruvate [mitochondria]. MAR08776, no gene assigned. Closed in the default model.
- thiocyanate [mitochondria] -> thiocyanate [cytosol]. MAR08848, no gene assigned.
- thiocyanate [cytosol] <-> thiocyanate [extracellular]. MAR06514, no gene assigned.
- itaconate [cytosol] -> itaconate [mitochondria]. MAR09174, no gene assigned. Closed in the default model.
- agmatine [cytosol] -> agmatine [mitochondria]. MAR09194, no gene assigned. Closed in the default model.
- glycolate [mitochondria] <-> glycolate [cytosol]. MAR09675, no gene assigned.
- glycolate [cytosol] -> glycolate [peroxisome]. MAR07705, no gene assigned. Closed in the default model.
- glycolate [cytosol] <-> glycolate [extracellular]. Diffusion of Glycolate, no gene assigned.
- indoleacetate [mitochondria] -> indoleacetate [cytosol]. MAR09676, no gene assigned. Closed in the default model.
- indoleacetate [cytosol] <-> indoleacetate [extracellular]. Transport of Indole-3-Acetate, no gene assigned.
- L-1-pyrroline-3-hydroxy-5-carboxylate [mitochondria] <-> L-1-pyrroline-3-hydroxy-5-carboxylate [cytosol]. MAR09677, no gene assigned.
- 20-COOH-LTB4 [cytosol] -> 20-COOH-LTB4 [peroxisome]. MAR01135, no gene assigned. Closed in the default model.
- 5-oxo-6-trans-LTB4 [cytosol] <-> 5-oxo-6-trans-LTB4 [peroxisome]. MAR01144, no gene assigned.
- 3-oxo-10(R)-hydroxy-octadeca-(6E,8E,12Z)-trienoate [cytosol] <-> 3-oxo-10(R)-hydroxy-octadeca-(6E,8E,12Z)-trienoate [peroxisome]. MAR01172, no gene assigned.
- 5-oxo-(6E)-12-epi-LTB4 [cytosol] <-> 5-oxo-(6E)-12-epi-LTB4 [peroxisome]. MAR01188, no gene assigned.
- 3-oxo-10(S)-hydroxy-octadeca-(6E,8E,12Z)-trienoate [cytosol] <-> 3-oxo-10(S)-hydroxy-octadeca-(6E,8E,12Z)-trienoate [peroxisome]. MAR01214, no gene assigned.
- 20-COOH-10,11-dihydro-LTB4 [cytosol] <-> 20-COOH-10,11-dihydro-LTB4 [peroxisome]. MAR01242, no gene assigned.
- 10,11-dihydro-LTB4-CoA [cytosol] -> 10,11-dihydro-LTB4-CoA [peroxisome]. MAR01268, no gene assigned. Closed in the default model.
- 10,11-dihydro-12-epi-LTB4 [cytosol] <-> 10,11-dihydro-12-epi-LTB4 [peroxisome]. MAR01283, no gene assigned.
- (R)-mevalonate [cytosol] <-> (R)-mevalonate [peroxisome]. MAR01443, encoded by SLC16A1. PMID 17180682.
- estrone-2,3-quinone [cytosol] -> estrone-2,3-quinone [peroxisome]. MAR02067, no gene assigned. Closed in the default model.
- estrone-3,4-quinone [cytosol] -> estrone-3,4-quinone [peroxisome]. MAR02082, no gene assigned. Closed in the default model.
- 17beta-estradiol-3,4-quinone [cytosol] -> 17beta-estradiol-3,4-quinone [peroxisome]. MAR02093, no gene assigned. Closed in the default model.
- 17beta-estradiol-2,3-quinone [cytosol] -> 17beta-estradiol-2,3-quinone [peroxisome]. MAR02104, no gene assigned. Closed in the default model.
- (6Z,9Z,12Z,15Z,18Z)-tetracosapentaenoyl-CoA [cytosol] <-> (6Z,9Z,12Z,15Z,18Z)-tetracosapentaenoyl-CoA [peroxisome]. MAR02407, encoded by ABCD1.
- (6Z,9Z,12Z,15Z,18Z,21Z)-tetracosahexaenoyl-CoA [cytosol] <-> (6Z,9Z,12Z,15Z,18Z,21Z)-tetracosahexaenoyl-CoA [peroxisome]. MAR02509, encoded by ABCD1.
- 5-oxo-EPE [cytosol] <-> 5-oxo-EPE [peroxisome]. MAR02547, no gene assigned.
- ATP [cytosol] + H2O [cytosol] + propanoyl-CoA [cytosol] -> ADP [cytosol] + H+ [cytosol] + Pi [cytosol] + propanoyl-CoA [peroxisome]. MAR03008, encoded by IDH3G or PDZD4 or ABCD1 or SLC6A8 or PNCK or DUSP9 or SSR4 or SRPK3 or BCAP31 or PLXNB3 or L1CAM. PMID 18619829. Closed in the default model.
- propanoyl-CoA [cytosol] <-> propanoyl-CoA [peroxisome]. MAR05362, no gene assigned.
- (13Z)-eicosenoyl-CoA [cytosol] + ATP [cytosol] + H2O [cytosol] -> (13Z)-eicosenoyl-CoA [peroxisome] + ADP [cytosol] + H+ [cytosol] + Pi [cytosol]. MAR03017, encoded by IDH3G or PDZD4 or ABCD1 or SLC6A8 or PNCK or DUSP9 or SSR4 or SRPK3 or BCAP31 or PLXNB3 or L1CAM. PMID 18619829.
- tricosanoyl-CoA [cytosol] <-> tricosanoyl-CoA [peroxisome]. MAR03018, encoded by ABCD1.
- (15Z)-tetracosenoyl-CoA [cytosol] -> (15Z)-tetracosenoyl-CoA [peroxisome]. MAR03020, encoded by ABCD1.
- 12,15,18,21-tetracosatetraenoyl-CoA [cytosol] <-> 12,15,18,21-tetracosatetraenoyl-CoA [peroxisome]. MAR03021, encoded by ABCD1.
- hexacosanoyl-CoA [cytosol] <-> hexacosanoyl-CoA [peroxisome]. MAR03022, encoded by ABCD1. PMID 18757502.
- hexacosenoyl-CoA [cytosol] -> hexacosenoyl-CoA [peroxisome]. MAR03023, encoded by ABCD1.
- (9Z,12Z,15Z,18Z,21Z)-tetracosapentaenoyl-CoA [cytosol] <-> (9Z,12Z,15Z,18Z,21Z)-tetracosapentaenoyl-CoA [peroxisome]. MAR03024, encoded by ABCD1.
- (9Z,12Z,15Z,18Z)-tetracosatetraenoyl-CoA [cytosol] <-> (9Z,12Z,15Z,18Z)-tetracosatetraenoyl-CoA [peroxisome]. MAR03025, encoded by ABCD1.
- AMP [peroxisome] + ATP [cytosol] -> AMP [cytosol] + ATP [peroxisome]. MAR03473, encoded by SLC25A17. PMID 16756494, 9874197, 12445829, 14598172, 18406340, 9759482.
- H2O2 [cytosol] -> H2O2 [peroxisome]. MAR03947, no gene assigned. Closed in the default model.
- isopentenyl-pPP [cytosol] <-> isopentenyl-pPP [peroxisome]. MAR03948, no gene assigned.
- hydroxypyruvate [cytosol] -> hydroxypyruvate [peroxisome]. MAR04469, no gene assigned. Closed in the default model.
- H2O [cytosol] <-> H2O [peroxisome]. MAR04890, no gene assigned. PMID 3888072, 4684694.
- O2 [cytosol] <-> O2 [peroxisome]. MAR04900, no gene assigned.
- ADP [cytosol] + ATP [peroxisome] <-> ADP [peroxisome] + ATP [cytosol]. MAR04908, encoded by NME1-NME2 or NME3 or NME4 or NME5 or NME7 or AK9 or NME6 or NME1 or NME2. PMID 1459, 18406340, 8132483, 14598172.
- CoA [cytosol] -> CoA [peroxisome]. MAR04915, no gene assigned. PMID 14598172. Closed in the default model.
- CO2 [cytosol] <-> CO2 [peroxisome]. MAR04924, no gene assigned. PMID 3888072, 911815.
- formyl-CoA [cytosol] <-> formyl-CoA [peroxisome]. MAR04945, no gene assigned. PMID 11300510, 16171773, 18288723, 3768436, 911815.
- H+ [cytosol] + Pi [cytosol] -> H+ [peroxisome] + Pi [peroxisome]. MAR05344, no gene assigned. PMID 8691743. Closed in the default model.
- PPi [cytosol] <-> PPi [peroxisome]. MAR05346, no gene assigned. PMID 3031070, 6253473.
- Na+ [cytosol] -> Na+ [peroxisome]. MAR05453, no gene assigned. Closed in the default model.
- acylglycerone-phosphate [cytosol] <-> acylglycerone-phosphate [peroxisome]. MAR07590, no gene assigned.
- alkyl-glycerone-3-phosphate [cytosol] <-> alkyl-glycerone-3-phosphate [peroxisome]. MAR07596, no gene assigned.
- glyoxalate [cytosol] -> glyoxalate [peroxisome]. MAR07707, no gene assigned. Closed in the default model.
- NAD+ [peroxisome] -> NAD+ [cytosol]. MAR07771, no gene assigned. Closed in the default model.
- NADH [cytosol] -> NADH [peroxisome]. MAR07775, no gene assigned. Closed in the default model.
- NADP+ [peroxisome] -> NADP+ [cytosol]. MAR07777, no gene assigned.
- NADPH [cytosol] -> NADPH [peroxisome]. MAR07779, no gene assigned.
- ADP [cytosol] -> ADP [peroxisome]. MAR07782, no gene assigned. Closed in the default model.
- AMP [cytosol] -> AMP [peroxisome]. MAR07783, no gene assigned. Closed in the default model.
- ATP [cytosol] -> ATP [peroxisome]. MAR07785, no gene assigned. Closed in the default model.
- FADH2 [cytosol] -> FADH2 [peroxisome]. MAR07788, no gene assigned. Closed in the default model.
- FAD [cytosol] -> FAD [peroxisome]. MAR07790, no gene assigned. Closed in the default model.
- 1-piperideine-6-carboxylate [cytosol] -> 1-piperideine-6-carboxylate [peroxisome]. MAR08020, no gene assigned. Closed in the default model.
- acetaldehyde [cytosol] <-> acetaldehyde [peroxisome]. MAR08359, no gene assigned.
- O2- [cytosol] <-> O2- [peroxisome]. MAR08414, no gene assigned.
- hypoxanthine [cytosol] -> hypoxanthine [peroxisome]. MAR08754, no gene assigned. Closed in the default model.
- ethanol [cytosol] <-> ethanol [peroxisome]. MAR08756, no gene assigned.
- urate [peroxisome] -> urate [cytosol]. MAR08860, no gene assigned. Closed in the default model.
- NH3 [cytosol] <-> NH3 [peroxisome]. MAR08926, no gene assigned.
- D-arginine [cytosol] <-> D-arginine [peroxisome]. MAR09181, no gene assigned.
- OAA [peroxisome] <-> OAA [cytosol]. MAR09680, no gene assigned.
- H+ [cytosol] + OAA [cytosol] -> H+ [extracellular] + OAA [extracellular]. Transport of Oxaloacetate, Proton Symport, no gene assigned. PMID 10722937. Closed in the default model.
- acetyl-CoA [cytosol] <-> acetyl-CoA [nucleus]. MAR01090, no gene assigned.
- H+ [cytosol] <-> H+ [nucleus]. MAR01095, no gene assigned.
- deamido-NAD [cytosol] <-> deamido-NAD [nucleus]. MAR04274, no gene assigned.
- NH3 [cytosol] <-> NH3 [nucleus]. MAR04277, no gene assigned.
- CMP-N-acetylneuraminate [cytosol] <-> CMP-N-acetylneuraminate [nucleus]. MAR04535, encoded by SLC35A1.
- H2O [cytosol] <-> H2O [nucleus]. MAR04893, no gene assigned.
- O2 [cytosol] <-> O2 [nucleus]. MAR04904, no gene assigned.
- CoA [cytosol] <-> CoA [nucleus]. MAR04916, no gene assigned. PMID 14598172.
- PPi [cytosol] <-> PPi [nucleus]. MAR05422, no gene assigned.
- CTP [cytosol] <-> CTP [nucleus]. MAR05423, no gene assigned.
- thioredoxin [cytosol] <-> thioredoxin [nucleus]. MAR06617, no gene assigned.
- oxidized thioredoxin [cytosol] <-> oxidized thioredoxin [nucleus]. MAR06619, no gene assigned.
- 5-pp-inspP5 [cytosol] -> 5-pp-inspP5 [nucleus]. MAR07653, no gene assigned. Closed in the default model.
- biocytin [cytosol] <-> biocytin [nucleus]. MAR07664, no gene assigned.
- AMP [cytosol] <-> AMP [nucleus]. MAR07712, no gene assigned.
- H2O2 [cytosol] <-> H2O2 [nucleus]. MAR07763, no gene assigned.
- Pi [cytosol] <-> Pi [nucleus]. MAR07764, no gene assigned.
- SAM [cytosol] <-> SAM [nucleus]. MAR07765, no gene assigned.
- SAH [cytosol] <-> SAH [nucleus]. MAR07767, no gene assigned.
- NAD+ [cytosol] <-> NAD+ [nucleus]. MAR07773, no gene assigned.
- ATP [cytosol] <-> ATP [nucleus]. MAR07786, no gene assigned.
- GTP [cytosol] <-> GTP [nucleus]. MAR07792, no gene assigned.
- ITP [cytosol] -> ITP [nucleus]. MAR07795, no gene assigned. Closed in the default model.
- UTP [cytosol] <-> UTP [nucleus]. MAR07796, encoded by (NUP160 and NUP133 and NUP37 and NUP98 and NUP107 and NUP43 and NUP85) or NUP50 or NUP188 or NUP93 or NUP88 or NUP155 or NUP153 or NUP214 or NUP210 or NUP42 or NUP54 or NUP58 or NUP210L or RANBP2 or NUP205 or NUP35 or NUP62CL or NUP62 or LENG9.
- dITP [cytosol] -> dITP [nucleus]. MAR07855, no gene assigned. Closed in the default model.
- dTTP [cytosol] -> dTTP [nucleus]. MAR07857, no gene assigned. Closed in the default model.
- dCTP [cytosol] <-> dCTP [nucleus]. MAR07860, no gene assigned.
- dIDP [cytosol] -> dIDP [nucleus]. MAR07877, no gene assigned. Closed in the default model.
- [protein]-L-lysine [cytosol] -> [protein]-L-lysine [nucleus]. MAR08024, no gene assigned. Closed in the default model.
- [protein]-N6,N6,N6-trimethyl-L-lysine [nucleus] -> [protein]-N6,N6,N6-trimethyl-L-lysine [endoplasmic reticulum]. MAR08028, no gene assigned.
- cGMP [cytosol] -> cGMP [nucleus]. MAR08082, no gene assigned. Closed in the default model.
- O2- [cytosol] <-> O2- [nucleus]. MAR08412, no gene assigned.
- DNA [cytosol] <-> DNA [nucleus]. MAR08639, encoded by NUP160 and TPR and NDC1 and NUP133 and NUP37 and SEH1L and NUP50 and AAAS and NUP188 and RAE1 and NUP93 and NUP88 and NUP98 and NUP107 and NUP155 and GLE1 and NUP43 and NUP153 and NUP85 and NUP214 and NUP210 and NUP42 and NUP54 and NUP58 and RANBP2 and AHCTF1 and NUP205 and SEC13 and DDX19B and NUP35 and POM121 and NUP62.
- nicotinamide D-ribonucleotide [cytosol] -> nicotinamide D-ribonucleotide [nucleus]. MAR08789, no gene assigned. Closed in the default model.
- phosphatidylinositol-4,5-bisphosphate [cytosol] <-> phosphatidylinositol-4,5-bisphosphate [nucleus]. MAR08837, no gene assigned.
- 1-phosphatidyl-1D-myo-inositol-4-phosphate [cytosol] -> 1-phosphatidyl-1D-myo-inositol-4-phosphate [nucleus]. MAR08838, no gene assigned. Closed in the default model.
- 1D-myo-inositol-1,3,4,5,6-pentakisphosphate [cytosol] <-> 1D-myo-inositol-1,3,4,5,6-pentakisphosphate [nucleus]. MAR08839, no gene assigned.
- 1D-myo-inositol-1,3,4,6-tetrakisphosphate [cytosol] <-> 1D-myo-inositol-1,3,4,6-tetrakisphosphate [nucleus]. MAR08840, no gene assigned.
- 1D-myo-inositol-1,4-bisphosphate [cytosol] <-> 1D-myo-inositol-1,4-bisphosphate [nucleus]. MAR08841, no gene assigned.
- inositol-1-phosphate [cytosol] <-> inositol-1-phosphate [nucleus]. MAR08842, no gene assigned.
- myo-inositol-hexakisphosphate [cytosol] -> myo-inositol-hexakisphosphate [nucleus]. MAR08843, no gene assigned. Closed in the default model.
- 1D-myo-inositol-bisdiphosphate-tetrakisphosphate [cytosol] -> 1D-myo-inositol-bisdiphosphate-tetrakisphosphate [nucleus]. MAR08844, no gene assigned. Closed in the default model.
- triphosphate [cytosol] <-> triphosphate [nucleus]. MAR08845, no gene assigned.
- IDP [cytosol] -> IDP [nucleus]. MAR08909, no gene assigned. Closed in the default model.
- tetrahydrobiopterin [nucleus] <-> tetrahydrobiopterin [cytosol]. MAR09673, no gene assigned.
- tetrahydrobiopterin [cytosol] <-> tetrahydrobiopterin [extracellular]. Transport of 5,6,7,8-Tetrahydrobiopterin, no gene assigned. PMID 24870542.
- 1,2-diacylglycerol-LD-TAG pool [nucleus] -> 1,2-diacylglycerol-LD-TAG pool [cytosol]. MAR09674, no gene assigned. Closed in the default model.
- 1,2-diacylglycerol-LD-TAG pool [extracellular] <-> 1,2-diacylglycerol-LD-TAG pool [cytosol]. Diacylglycerol Transport (EC 2.7.1.107), no gene assigned.
- D-galactosyl-N-acylsphingosine [cytosol] -> D-galactosyl-N-acylsphingosine [lysosome]. MAR00791, no gene assigned. Closed in the default model.
- SM pool [cytosol] <-> SM pool [lysosome]. MAR00796, no gene assigned.
- SM pool [lysosome] -> SM pool [endoplasmic reticulum]. MAR05249, no gene assigned. Closed in the default model.
- sphingosine [cytosol] <-> sphingosine [lysosome]. MAR00798, no gene assigned.
- globotriaosylceramide [cytosol] <-> globotriaosylceramide [lysosome]. MAR00802, no gene assigned.
- GM1 [cytosol] -> GM1 [lysosome]. MAR00831, no gene assigned. Closed in the default model.